Methionine Metabolism in Bacteroides ovatus ATCC 8483
Subsystem of M_Bacteroides_ovatus_ATCC_8483 (IdunBurgos/SteadierCom-Case-Studies), a genome-scale metabolic model of Bacteroides ovatus ATCC 8483. It holds 7 reactions and 14 genes.
The model file names no subsystems; reactions are grouped by the subsystem or pathway that their identifiers have in BiGG, VMH, KEGG or MetaCyc, so a group may be only a fragment of its pathway.

1. O-acetylhomoserine (thiol)-lyase (AHSERL2), EC 2.5.1.49
   O-Acetyl-L-homoserine + Hydrogen sulfide -> Acetate + H+ + L-homocysteine  (cytoplasm)
   Genes: 411476.11.1067.peg or 411476.11.2543.peg or 411476.11.4718.peg

2. Cystathionine Beta-Synthase (CYSTS), EC 4.2.1.22
   L-homocysteine + L-serine -> L-cystathionine + H2O  (cytoplasm)
   Genes: 411476.11.2332_5.peg or 411476.11.3921_5.peg

3. cystathionine b-lyase (CYSTL), EC 4.4.1.8
   L-cystathionine + H2O -> L-homocysteine + Ammonium + Pyruvate  (cytoplasm)
   Genes: 411476.11.1261_18.peg or 411476.11.4199_18.peg

4. Methionine Synthase (METS), EC 2.1.1.13
   5-Methyltetrahydrofolate + L-homocysteine -> H+ + L-methionine + 5,6,7,8-Tetrahydrofolate  (cytoplasm)
   Genes: 411476.11.1143.peg or 411476.11.1493.peg

5. Methionine Adenosyltransferase (METAT), EC 2.5.1.6
   ATP + H2O + L-methionine -> S-Adenosyl-L-methionine + phosphate + Diphosphate  (cytoplasm)
   Genes: 411476.11.peg.2463

6. homoserine O-succinyltransferase (HSST), EC 2.3.1.46
   L-homoserine + Succinyl-CoA -> CoA + O-Succinyl-L-homoserine  (cytoplasm)
   Genes: 411476.11.2524.peg

7. O-succinylhomoserine lyase (H2S), irreversible (SHSL2), EC 4.2.99.9
   Hydrogen sulfide + O-Succinyl-L-homoserine -> H+ + L-homocysteine + Succinate  (cytoplasm)
   Genes: 411476.11.peg.1067 or 411476.11.peg.2543 or 411476.11.peg.4718

Genes: 411476.11.1067.peg, 411476.11.2543.peg, 411476.11.4718.peg, 411476.11.1261_18.peg, 411476.11.4199_18.peg, 411476.11.2332_5.peg, 411476.11.3921_5.peg, 411476.11.2524.peg, 411476.11.peg.2463, 411476.11.1143.peg, 411476.11.1493.peg, 411476.11.peg.1067, 411476.11.peg.2543, 411476.11.peg.4718